One subsystem of modelFixedFinal (cristalzucsd/RhodopseudomonasPalustris), a genome-scale metabolic model of an organism or community that the file does not name: 7 reactions and 1 gene.
The model file names no subsystems; reactions are grouped by the subsystem or pathway that their identifiers have in BiGG, VMH, KEGG or MetaCyc, so a group may be only a fragment of its pathway.

1. FMN dependent monooxygenase  ethanesulfonate
   O2 + Ethanesulfonate + Flavin mononucleotide reduced -> FMN C17H19N4O9P + Acetaldehyde + H2O + H+ + Sulfite  (unknownCompartment4)
   Genes: RPE_RS16000

2. FMN dependent monooxygenase  butanesulfonate
   O2 + Flavin mononucleotide reduced + Butanesulfonate -> FMN C17H19N4O9P + H2O + H+ + Sulfite + Butanal  (unknownCompartment4)
   Genes: RPE_RS16000

3. FMN dependent monooxygenase  hexanesulfonate
   O2 + Flavin mononucleotide reduced + Hexanesulfonate -> FMN C17H19N4O9P + H2O + H+ + Sulfite + Hexanal  (unknownCompartment4)
   Genes: RPE_RS16000

4. FMN dependent monooxygenase  taurine
   O2 + Taurine + Flavin mononucleotide reduced -> FMN C17H19N4O9P + H2O + H+ + Sulfite + Aminoacetaldehyde  (unknownCompartment4)
   Genes: RPE_RS16000

5. FMN dependent monooxygenase  sulfoacetate
   O2 + Flavin mononucleotide reduced + Sulfoacetate -> FMN C17H19N4O9P + H2O + H+ + Glyoxylate + Sulfite  (unknownCompartment4)
   Genes: RPE_RS16000

6. FMN dependent monooxygenase  isethionate
   O2 + Flavin mononucleotide reduced + Isethionate -> FMN C17H19N4O9P + Glycolaldehyde + H2O + H+ + Sulfite  (unknownCompartment4)
   Genes: RPE_RS16000

7. FmnRD dependent monooxygenase  methanesulfonate
   O2 + Methanesulfonate + Flavin mononucleotide reduced -> FMN C17H19N4O9P + H2O + H+ + Sulfite + Formaldehyde  (unknownCompartment4)
   Genes: RPE_RS16000

Subsystem: Phosphate and sulfur